Valine, leucine and isoleucine degradation in Achromobacter xylosoxidans
Subsystem of Achromobacter xylosoxidans GCA_001299195.1 (cristalzucsd/Achromobacter_xylosoxidans), a genome-scale metabolic model of Achromobacter xylosoxidans. It holds 3 reactions and 7 genes.
The model file names no subsystems; reactions are grouped by the subsystem or pathway that their identifiers have in BiGG, VMH, KEGG or MetaCyc, so a group may be only a fragment of its pathway.

reaction | equation | compartment | EC | gene rule | PMID
MCCC: Methylcrotonoyl-CoA carboxylase | ATP + Bicarbonate + 3-Methylbut-2-enoyl-CoA -> H+ + ADP + Phosphate + 3-Methylglutaconyl-CoA | cytoplasm | 6.4.1.4 | G_CUJ22902__46__1 and G_CUJ22896__46__1 | -
MGCH: Methylglutaconyl-CoA hydratase | H2O + 3-Methylglutaconyl-CoA <-> Hydroxymethylglutaryl CoA | cytoplasm | 4.2.1.18 | G_CUI77940__46__1 or G_CUJ18125__46__1 | -
OIVD1r: 2-oxoisovalerate dehydrogenase (acylating; 4-methyl-2-oxopentaoate) | NAD+ + 4-Methyl-2-oxopentanoate + CoA <-> NADH + CO2 + Isovaleryl-CoA | cytoplasm | 1.2.1, 1.2.1.25 | G_CUI83410__46__1 and G_CUI83425__46__1 and G_CUI83372__46__1 and G_CUI83410__46__1 | -

Genes: G_CUJ22902__46__1, G_CUJ22896__46__1, G_CUI77940__46__1, G_CUJ18125__46__1, G_CUI83410__46__1, G_CUI83425__46__1, G_CUI83372__46__1